Biosynthesis of nucleotide sugars - Eubacterium maltosivorans
KEGG pathway emt01250
Organism: Eubacterium maltosivorans (Prokaryotes > Bacteria > Clostridia > Eubacterium)
Genes are placed on KEGG's reference pathway by orthology. The organism may not use every step.
Class: Pathway map

UDP-MurNAc biosynthesis, Fru-6P => UDP-MurNAc (module M00995, complete in this genome)
1) D-Fructose 6-phosphate => D-Glucosamine 6-phosphate. L-Glutamine + D-Fructose 6-phosphate <=> L-Glutamate + D-Glucosamine 6-phosphate (R00768, EC 2.6.1.16). Catalysed by glutamine---fructose-6-phosphate transaminase (isomerizing): glmS (CPZ25_014995).
2) D-Glucosamine 6-phosphate => alpha-D-Glucosamine 1-phosphate. alpha-D-Glucosamine 1-phosphate <=> D-Glucosamine 6-phosphate (R02060, EC 5.4.2.10). Catalysed by phosphoglucosamine mutase: CPZ25_003445.
3) alpha-D-Glucosamine 1-phosphate => N-Acetyl-alpha-D-glucosamine 1-phosphate. Acetyl-CoA + alpha-D-Glucosamine 1-phosphate <=> CoA + N-Acetyl-alpha-D-glucosamine 1-phosphate (R05332, EC 2.3.1.157). Catalysed by bifunctional UDP-N-acetylglucosamine pyrophosphorylase / glucosamine-1-phosphate N-acetyltransferase: glmU (CPZ25_009235).
4) N-Acetyl-alpha-D-glucosamine 1-phosphate => UDP-N-acetyl-alpha-D-glucosamine. UTP + N-Acetyl-alpha-D-glucosamine 1-phosphate <=> Diphosphate + UDP-N-acetyl-alpha-D-glucosamine (R00416, EC 2.7.7.23). Catalysed by bifunctional UDP-N-acetylglucosamine pyrophosphorylase / glucosamine-1-phosphate N-acetyltransferase: glmU.
5) UDP-N-acetyl-alpha-D-glucosamine => UDP-N-acetyl-3-(1-carboxyvinyl)-D-glucosamine. Phosphoenolpyruvate + UDP-N-acetyl-alpha-D-glucosamine <=> UDP-N-acetyl-3-(1-carboxyvinyl)-D-glucosamine + Orthophosphate (R00660, EC 2.5.1.7). Catalysed by UDP-N-acetylglucosamine 1-carboxyvinyltransferase: CPZ25_014040.
6) UDP-N-acetyl-3-(1-carboxyvinyl)-D-glucosamine => UDP-N-acetylmuramate. UDP-N-acetylmuramate + NAD+ <=> UDP-N-acetyl-3-(1-carboxyvinyl)-D-glucosamine + NADH + H+ (R03191, EC 1.3.1.98). Catalysed by UDP-N-acetylmuramate dehydrogenase: murB (CPZ25_008440). Alternatively: UDP-N-acetylmuramate + NADP+ <=> UDP-N-acetyl-3-(1-carboxyvinyl)-D-glucosamine + NADPH + H+ (R03192, EC 1.3.1.98). Catalysed by UDP-N-acetylmuramate dehydrogenase: murB.

dTDP-L-Rha biosynthesis, Glc-1P => dTDP-L-Rha (module M00793, complete in this genome)
1) D-Glucose 1-phosphate => dTDP-glucose. dTTP + D-Glucose 1-phosphate <=> Diphosphate + dTDP-glucose (R02328, EC 2.7.7.24). Catalysed by glucose-1-phosphate thymidylyltransferase: rfbA (CPZ25_009770).
2) dTDP-glucose => dTDP-4-oxo-6-deoxy-D-glucose. dTDP-glucose <=> dTDP-4-oxo-6-deoxy-D-glucose + H2O (R06513, EC 4.2.1.46). Catalysed by dTDP-glucose 4,6-dehydratase: rfbB (CPZ25_009760).
3) dTDP-4-oxo-6-deoxy-D-glucose <=> dTDP-4-dehydro-beta-L-rhamnose (R06514, EC 5.1.3.13). Catalysed by dTDP-4-dehydrorhamnose 3,5-epimerase: rfbC (CPZ25_009765).
4) dTDP-4-dehydro-beta-L-rhamnose => dTDP-L-rhamnose. dTDP-L-rhamnose + NADP+ <=> dTDP-4-dehydro-beta-L-rhamnose + NADPH + H+ (R02777, EC 1.1.1.133). Catalysed by dTDP-4-dehydrorhamnose reductase: rfbD (CPZ25_009775).

UDP-Glc biosynthesis, Glc => UDP-Glc (module M00549, complete in this genome)
1) alpha-D-Glucose => alpha-D-Glucose 6-phosphate. ATP + alpha-D-Glucose <=> ADP + alpha-D-Glucose 6-phosphate (R01786, EC 2.7.1.2). Catalysed by glucokinase: CPZ25_014455.
2) alpha-D-Glucose 6-phosphate => D-Glucose 1-phosphate. D-Glucose 1-phosphate <=> alpha-D-Glucose 6-phosphate (R00959, EC 5.4.2.2). Catalysed by phosphoglucomutase: CPZ25_010905.
3) D-Glucose 1-phosphate => UDP-glucose. UTP + D-Glucose 1-phosphate <=> Diphosphate + UDP-glucose (R00289, EC 2.7.7.9). Catalysed by UTP--glucose-1-phosphate uridylyltransferase: galU (CPZ25_010910).

UDP-GlcA/GalA biosynthesis, UDP-Glc => UDP-GlcA => UDP-GalA (module M00999, complete in this genome)
1) UDP-glucose => UDP-glucuronate. UDP-glucose + H2O + 2 NAD+ <=> UDP-glucuronate + 2 NADH + 2 H+ (R00286, EC 1.1.1.22). Catalysed by UDPglucose 6-dehydrogenase: CPZ25_005865, CPZ25_007600, CPZ25_010915.
2) UDP-glucuronate <=> UDP-D-galacturonate (R01385, EC 5.1.3.6). Catalysed by UDP-glucuronate 4-epimerase: CPZ25_005870.

Further reactions
- UDP-N-acetyl-alpha-D-glucosamine => UDP-N-acetyl-2-amino-2-deoxy-D-glucuronate. UDP-N-acetyl-alpha-D-glucosamine + 2 NAD+ + H2O <=> UDP-N-acetyl-2-amino-2-deoxy-D-glucuronate + 2 NADH + 2 H+ (R00421, EC 1.1.1.136). Catalysed by UDP-N-acetyl-D-glucosamine dehydrogenase: CPZ25_005085.
- UDP-N-acetyl-2-amino-2-deoxy-D-glucuronate => UDP-2-acetamido-2-deoxy-alpha-D-ribo-hex-3-uluronate. UDP-N-acetyl-2-amino-2-deoxy-D-glucuronate + NAD+ <=> UDP-2-acetamido-2-deoxy-alpha-D-ribo-hex-3-uluronate + NADH + H+ (R10140, EC 1.1.1.335). Catalysed by UDP-N-acetyl-2-amino-2-deoxyglucuronate dehydrogenase: CPZ25_005080.
- dTDP-4-oxo-6-deoxy-D-glucose => dTDP-4-amino-4,6-dideoxy-D-galactose. dTDP-4-amino-4,6-dideoxy-D-galactose + 2-Oxoglutarate <=> dTDP-4-oxo-6-deoxy-D-glucose + L-Glutamate (R04438, EC 2.6.1.59). Catalysed by dTDP-4-amino-4,6-dideoxygalactose transaminase: CPZ25_000430.
- UDP-glucose <=> UDP-alpha-D-galactose (R00291, EC 5.1.3.2). Catalysed by UDP-glucose 4-epimerase: galE (CPZ25_002825), galE (CPZ25_004410).
- D-Glucose 1-phosphate => ADP-glucose. ATP + D-Glucose 1-phosphate <=> Diphosphate + ADP-glucose (R00948, EC 2.7.7.27). Catalysed by glucose-1-phosphate adenylyltransferase: CPZ25_009815, glgD (CPZ25_009820).
- alpha-D-Glucose 6-phosphate <=> D-Fructose 6-phosphate (R13199, EC 5.3.1.9). Catalysed by glucose-6-phosphate isomerase: CPZ25_000915.

Modules complete in this genome
- UDP-Glc biosynthesis, Glc => UDP-Glc (M00549)
- dTDP-L-Rha biosynthesis, Glc-1P => dTDP-L-Rha (M00793)
- UDP-GlcNAc biosynthesis, prokaryotes, Fru-6P => UDP-GlcNAc (M00909)
- UDP-MurNAc biosynthesis, Fru-6P => UDP-MurNAc (M00995)
- UDP-GlcA/GalA biosynthesis, UDP-Glc => UDP-GlcA => UDP-GalA (M00999)
